One subsystem of AGORA2 Moraxella catarrhalis O35E, a genome-scale metabolic model of Moraxella catarrhalis O35E, version 2.01: 11 reactions and 5 genes.
Reactions are grouped by the subsystem they have in other AGORA2 strains.

- ATP + Cobinamide + proton <-> Adenosyl cobinamide + triphosphate(5-) in the cytoplasm. Cobinamide adenyltransferase (EC 2.5.1.17), encoded by EA1_RS05500.
- Adenosyl cobinamide + GTP -> Adenosyl cobinamide phosphate + GDP + proton in the cytoplasm. Adenosyl cobinamide kinase (GTP) (EC 2.7.1.156), no gene assigned.
- Adenosyl cobinamide phosphate + GTP + proton -> Adenosine-GDP-cobinamide + Diphosphate in the cytoplasm. Adenosyl cobinamide phosphate guanyltransferase (EC 2.7.1.156), no gene assigned.
- Adenosine-GDP-cobinamide + N1-(alpha-D-ribosyl)-5,6-dimethylbenzimidazole -> Adenosylcobalamin + GMP + proton in the cytoplasm. Adenosylcobalamin 5-phosphate synthase (EC 3.1.3.73), no gene assigned.
- 2 S-Adenosyl-L-methionine + Coproporphyrinogen III -> 2 Carbon dioxide + 2 5-Deoxyadenosine + 2 L-methionine + Protoporphyrinogen IX in the cytoplasm. Oxygen Independent coproporphyrinogen-III oxidase (EC 1.3.99.22), encoded by EA1_RS07060.
- ATP + Cob(I)yrinate a,c diamide + proton -> Adenosyl cobyrinate diamide + triphosphate(5-) in the cytoplasm. cob(I)yrinic acid a,c-diamide adenosyltransferase (EC 2.5.1.17), encoded by 857571.5.1209_29.peg.
- N1-(5-Phospho-alpha-D-ribosyl)-5,6-dimethylbenzimidazole + Water -> hydrogenphosphate + N1-(alpha-D-ribosyl)-5,6-dimethylbenzimidazole in the cytoplasm. alpha-ribazole 5-phosphate phosphatase (EC 3.1.3.-), no gene assigned.
- S-Adenosyl-L-methionine + Uroporphyrinogen III <-> S-Adenosyl-L-homocysteine + proton + Precorrin 1 in the cytoplasm. S adenosyl L methionine uroporphyrinogen III C methyltransferase, encoded by EA1_RS05010.
- S-Adenosyl-L-methionine + Precorrin 1 <-> S-Adenosyl-L-homocysteine + dihydrosirohydrochlorin in the cytoplasm. S adenosyl L methionine precorrin 1 C methyltransferase, encoded by EA1_RS05010.
- dihydrosirohydrochlorin + Nicotinamide adenine dinucleotide -> proton + Nicotinamide adenine dinucleotide - reduced + sirohydrochlorin in the cytoplasm. sirohydrochlorin dehydrogenase (NAD) (EC 1.3.1.76, 2.1.1.107), encoded by 857571.5.1097_1_2.peg or 857571.5.1097_1_2.peg.
- Fe2+ + sirohydrochlorin -> 3 proton + Siroheme in the cytoplasm. sirohydrochlorin ferrochelatase (EC 2.1.1.107, 1.3.1.76, 4.99.1.4), encoded by EA1_RS05010.

Genes: EA1_RS05500, EA1_RS07060, 857571.5.1209_29.peg, EA1_RS05010, 857571.5.1097_1_2.peg

Subsystem: Vitamin B12 metabolism